L-lysine biosynthesis II in Ruminococcus champanellensis 18P13 = JCM 17042
Subsystem of Generated by homology with MetaCyc database (JunGeng/Microbiota-D3), a genome-scale metabolic model of Ruminococcus champanellensis 18P13 = JCM 17042. It holds 6 reactions and 6 genes.

- L-aspartate 4-semialdehyde + pyruvate → (2S,4S)-4-hydroxy-2,3,4,5-tetrahydrodipicolinate + H+ + H2O in the system. 4-hydroxy-tetrahydrodipicolinate synthase (EC 4.3.3.7), encoded by dapA. PMID 20503968.
- (2S,4S)-4-hydroxy-2,3,4,5-tetrahydrodipicolinate + NADH-P-OR-NOP + H+ → (S)-2,3,4,5-tetrahydrodipicolinate + NAD(P)+ + H2O in the system. 4-hydroxy-tetrahydrodipicolinate reductase (EC 1.17.1.8), encoded by dapB. PMID 4378965.
- L,L-diaminopimelate ⇌ meso-diaminopimelate in the system. diaminopimelate epimerase (EC 5.1.1.7), encoded by dapF.
- meso-diaminopimelate + H+ → CO2 + L-lysine in the system. diaminopimelate decarboxylase (EC 4.1.1.20), encoded by RUM_RS02785.
- ATP + L-aspartate → ADP + L-aspartyl-4-phosphate in the system. aspartate kinase;aspartokinase (EC 2.7.2.4), encoded by RUM_RS02090.
- L-aspartate 4-semialdehyde + NADP+ + phosphate ⇌ L-aspartyl-4-phosphate + NADPH + H+ in the system. aspartate semialdehyde dehydrogenase;aspartate-beta-semialdehyde dehydrogenase;aspartate-semialdehyde dehydrogenase (EC 1.2.1.11), encoded by asd.

Genes: dapA, dapF, RUM_RS02785, dapB, RUM_RS02090, asd